Tyrosine metabolism - Haemophilus influenzae F3047 (nontypeable)
KEGG pathway hil00350
Organism: Haemophilus influenzae F3047 (nontypeable) (Prokaryotes > Bacteria > other Gammaproteobacteria > Haemophilus)
The steps and any description are KEGG's general ones. This genome's genes are matched to them by orthology.
Class: Metabolism > Amino acid metabolism

[Reactions]
- L-Tyrosine <=> 3-(4-Hydroxyphenyl)pyruvate. L-Tyrosine + 2-Oxoglutarate <=> 3-(4-Hydroxyphenyl)pyruvate + L-Glutamate (R00734, EC 2.6.1.1, 2.6.1.9). Catalysed by aspartate aminotransferase: HICON_00520; histidinol-phosphate aminotransferase: HICON_09440, HICON_01280.
